Tryptophan synthesis in [Mannheimia] succiniciproducens MBEL55E
Subsystem of Mannheimia_succiniciproducens_MBEL55E_SEED_model (yw595/SEED), a genome-scale metabolic model of [Mannheimia] succiniciproducens MBEL55E. It holds 9 reactions and 7 genes.

1. Chorismate pyruvate-lyase (amino-accepting) (rxn00727), EC 4.1.3.27
   L-Glutamine + Chorismate -> Pyruvate + L-Glutamate + H+ + Anthranilate  (cytosol)
   Genes: peg.1081 and peg.1082

2. N-(5-Phospho-D-ribosyl)anthranilate:pyrophosphate (rxn00791), EC 2.4.2.18
   Anthranilate + PRPP -> PPi + N-5-phosphoribosyl-anthranilate  (cytosol)
   Genes: peg.1083

3. N-(5-Phospho-beta-D-ribosyl)anthranilate ketol-isomerase (rxn02508), EC 5.3.1.24
   N-5-phosphoribosyl-anthranilate <-> 1-(2-carboxyphenylamino)-1-deoxyribulose 5-phosphate  (cytosol)
   Genes: peg.1084

4. 1-(2-Carboxyphenylamino)-1-deoxy-D-ribulose-5-phosphate (rxn02507), EC 4.1.1.48
   H+ + 1-(2-carboxyphenylamino)-1-deoxyribulose 5-phosphate -> H2O + CO2 + Indoleglycerol phosphate  (cytosol)
   Genes: peg.1084

5. L-Serine hydro-lyase (adding indoleglycerol-phosphate) (rxn01964), EC 4.2.1.20
   L-Serine + Indoleglycerol phosphate <-> H2O + L-Tryptophan + Glyceraldehyde3-phosphate  (cytosol)
   Genes: peg.1085 and peg.1086

6. L-Serine hydro-lyase (adding indoleglycerol-phosphate) (rxn00474), EC 4.2.1.122, 4.2.1.20
   L-Serine + indol <-> H2O + L-Tryptophan  (cytosol)
   Genes: peg.1085 and peg.1086

7. (1S,2R)-1-C-(indol-3-yl)glycerol 3-phosphate (rxn01682), EC 4.2.1.20
   Indoleglycerol phosphate <-> Glyceraldehyde3-phosphate + indol  (cytosol)
   Genes: peg.1085 and peg.1086

8. N-(5'-Phospho-D-ribosylformimino)-5-amino-1- (rxn03175), EC 5.3.1.16
   phosphoribosylformiminoaicar-phosphate <-> phosphoribulosylformimino-AICAR-phosphate  (cytosol)
   Genes: peg.1770

9. Chorismate pyruvate-lyase (amino-accepting) (rxn00726), EC 4.1.3.27
   NH3 + Chorismate -> H2O + Pyruvate + H+ + Anthranilate  (cytosol)
   Genes: peg.1081 and peg.1082

Genes: peg.1084, peg.1085, peg.1086, peg.1081, peg.1082, peg.1770, peg.1083